Lactobacillus delbrueckii subsp. delbrueckii DSM 20074 = JCM 1012 (Tjmoutinho/Lactobacillus): Glyoxylate and dicarboxylate metabolism
Organism: Lactobacillus delbrueckii subsp. delbrueckii DSM 20074 = JCM 1012
5 reactions and 4 genes.
The model file names no subsystems; reactions are grouped by the subsystem or pathway that their identifiers have in BiGG, VMH, KEGG or MetaCyc, so a group may be only a fragment of its pathway.

reaction | equation | compartment | EC | gene rule | PMID
rxn00908_c: glycine synthase | NAD + Glycine + Tetrahydrofolate ⇌ NADH + CO2 + NH3 + 5-10-Methylenetetrahydrofolate | cytosol | 1.4.4.2, 1.8.1.4, 2.1.2.10 | 1423823_._4_._peg_._882 | -
rxn00980_c: 2-Phosphoglycolate phosphohydrolase | H2O + 2-Phosphoglycolate → Phosphate + Glycolate | cytosol | 3.1.3.18 | 1423823_._4_._peg_._529 | -
rxn00324_c: Glycolate:NADP+ oxidoreductase | NADP + Glycolate ⇌ NADPH + Glyoxalate + H+ | cytosol | 1.1.1.26, 1.1.1.79 | 1423823_._4_._peg_._324 and 1423823_._4_._peg_._324 | -
rxn00512_c: Glycolate:NAD+ oxidoreductase | NAD + Glycolate ⇌ NADH + Glyoxalate + H+ | cytosol | 1.1.1.26, 1.1.1.29, 1.1.99.14 | (1423823_._4_._peg_._324 and 1423823_._4_._peg_._324) or 1423823_._4_._peg_._324 | -
rxn01014_c: hydroxypyruvate carboxy-lyase (glycolaldehyde-forming) | H+ + Hydroxypyruvate ⇌ CO2 + Glycolaldehyde | cytosol | 4.1.1.40 | 1423823_._4_._peg_._524 | -